Pentose phosphate pathway in Erysipelotrichaceae nov ERR1022332
Subsystem of AGORA2 Erysipelotrichaceae nov ERR1022332, a genome-scale metabolic model of Erysipelotrichaceae nov ERR1022332, version 2.01. It holds 12 reactions and 20 genes.

1. 6-Phosphogluconolactonase, EC 3.1.1.31
   6-phospho-D-glucono-1,5-lactone + Water => 6-Phospho-D-gluconate + proton  (cytosol)
   Genes: ERR1022332.contigs.RAST.CDS.1057 or ERR1022332.contigs.RAST.CDS.2385

2. Phosphopentomutase, EC 5.4.2.-, 5.4.2.2, 5.4.2.7
   alpha-D-Ribose 1-phosphate <=> alpha-D-Ribose 5-phosphate  (cytosol)
   Genes: ERR1022332.contigs.RAST.CDS.2190

3. Phosphoribosylpyrophosphate Synthetase, EC 2.7.6.1
   ATP + alpha-D-Ribose 5-phosphate <=> AMP + proton + 5-Phospho-alpha-D-ribose 1-diphosphate  (cytosol)
   Genes: ERR1022332.contigs.RAST.CDS.908

4. Ribose-5-Phosphate Isomerase, EC 5.3.1.6
   alpha-D-Ribose 5-phosphate <=> D-ribulose 5-phosphate(2-)  (cytosol)
   Genes: ERR1022332.contigs.RAST.CDS.1025

5. Ribulose 5-Phosphate 3-Epimerase, EC 5.1.3.1
   D-ribulose 5-phosphate(2-) <=> D-xylulose 5-phosphate(2-)  (cytosol)
   Genes: ERR1022332.contigs.RAST.CDS.1527

6. Transketolase, EC 2.2.1.1
   alpha-D-Ribose 5-phosphate + D-xylulose 5-phosphate(2-) <=> Glyceraldehyde 3-phosphate + Sedoheptulose 7-phosphate  (cytosol)
   Genes: ERR1022332.contigs.RAST.CDS.2221

7. 2-Deoxy-D-ribose-5-phosphate acetaldehyde-lyase, EC 4.1.2.4
   2-deoxy-D-ribose 5-phosphate(2-) <=> Acetaldehyde + Glyceraldehyde 3-phosphate  (cytosol)
   Genes: ERR1022332.contigs.RAST.CDS.717 or ERR1022332.contigs.RAST.CDS.716 or ERR1022332.contigs.RAST.CDS.41

8. Transaldolase, EC 2.2.1.2
   Glyceraldehyde 3-phosphate + Sedoheptulose 7-phosphate <=> D-Erythrose 4-phosphate + D-Fructose 6-phosphate  (cytosol)
   Genes: ERR1022332.contigs.RAST.CDS.583 or ERR1022332.contigs.RAST.CDS.60 or ERR1022332.contigs.RAST.CDS.790 or ERR1022332.contigs.RAST.CDS.1096

9. Sedoheptulose 1,7-bisphosphate D-glyceraldehyde-3-phosphate-lyase, EC 4.1.2.13
   Sedoheptulose 1,7-bisphosphate <=> Dihydroxyacetone phosphate + D-Erythrose 4-phosphate  (cytosol)
   Genes: ERR1022332.contigs.RAST.CDS.641

10. Transketolase, EC 2.2.1.1
   D-Erythrose 4-phosphate + D-xylulose 5-phosphate(2-) <=> D-Fructose 6-phosphate + Glyceraldehyde 3-phosphate  (cytosol)
   Genes: ERR1022332.contigs.RAST.CDS.2221

11. ATPSedoheptulose 7-phosphate 1-phosphotransferase, EC 2.7.1.11
   ATP + Sedoheptulose 7-phosphate => ADP + proton + Sedoheptulose 1,7-bisphosphate  (cytosol)
   Genes: ERR1022332.contigs.RAST.CDS.1174 or ERR1022332.contigs.RAST.CDS.1630 or ERR1022332.contigs.RAST.CDS.1757 or ERR1022332.contigs.RAST.CDS.2355 or ERR1022332.contigs.RAST.CDS.1140

12. 2-Deoxy-D-Ribose 1-Phosphate 1, 5-Phosphomutase Ec:5.4.2.7
   2-Deoxy-D-ribose 1-phosphate <=> 2-deoxy-D-ribose 5-phosphate(2-)  (cytosol)
   Genes: ERR1022332.contigs.RAST.CDS.2190